MetaCyc:NAD(P)/NADPH interconversion in an organism or community that the file does not name
Subsystem of Model Exported from COBRA Toolbox (emilpaulitz/PCM), a genome-scale metabolic model of an organism or community that the file does not name. It holds 4 reactions and 9 genes.

- Adenosine 5-triphosphate + NAD+ => NADP+ + Adenosine 5-diphosphate + H+, proton in the chloroplast. NAD kinase (EC 2.7.1.23), encoded by lcl_OU466857.2_prot_CAH2033541.1_155.
- NAD+ + NADPH <=> NADH + NADP+ in the chloroplast. NADPH:NAD+ oxidoreductase (EC 1.6.1.1, 1.6.1.2, 1.6.1.3), no gene assigned.
- H2O, water + NADP+ => NAD+ + Orthophosphate in the chloroplast. NADP+ 2'-phosphohydrolase (EC 3.1.3.108), encoded by GRMZM5G839422_T01.CDS or GRMZM2G110063_T01.CDS or GRMZM2G110063_T02.CDS. Evidence and GPR from Uniprot or BRENDA
- Adenosine 5-triphosphate + NADH => NADPH + Adenosine 5-diphosphate + H+, proton in the chloroplast. ATP:NADH 2'-phosphotransferase (EC 2.7.1.86), encoded by Potri.001G256100 or Potri.009G051500 or Potri.T085300 or Potri.011G104400 or Potri.T085900. Evidence and GPR from Uniprot or BRENDA

Genes: lcl_OU466857.2_prot_CAH2033541.1_155, GRMZM5G839422_T01.CDS, GRMZM2G110063_T01.CDS, GRMZM2G110063_T02.CDS, Potri.001G256100, Potri.009G051500, Potri.T085300, Potri.011G104400, Potri.T085900